One subsystem of AGORA2 Staphylococcus aureus subsp aureus JH9, a genome-scale metabolic model of Staphylococcus aureus subsp aureus JH9, version 2.01: 9 reactions and 14 genes.

- 2 Acetyl-CoA <-> Acetoacetyl-CoA + Coenzyme A in the cytosol. Acetyl Coenzyme A C-Acetyltransferase (EC 2.3.1.9), encoded by (SAURJH9_RS01130 or SAURJH9_RS03225 or SAURJH9_RS02095) or (SAURJH9_RS02095 or SAURJH9_RS03225).
- chorismate + L-glutamine -> anthranilate + L-glutamate + proton + Pyruvate in the cytosol. anthranilate synthase (EC 4.1.3.27), encoded by 359786.13.1512_1.peg or 359786.13.1513_2.peg.
- anthranilate + 5-Phospho-alpha-D-ribose 1-diphosphate -> Diphosphate + N-(5-Phospho-D-ribosyl)anthranilate in the cytosol. anthranilate phosphoribosyltransferase (EC 2.4.2.18), encoded by 359786.13.1514_5.peg.
- N-(5-Phospho-D-ribosyl)anthranilate <-> 1-(2-Carboxyphenylamino)-1-deoxy-D-ribulose 5-phosphate in the cytosol. phosphoribosylanthranilate isomerase (EC 5.3.1.24), encoded by 359786.13.1516_6.peg.
- 1-(2-Carboxyphenylamino)-1-deoxy-D-ribulose 5-phosphate + proton -> C-(3-Indolyl)-glycerol 3-phosphate + Carbon dioxide + Water in the cytosol. indole-3-glycerol-phosphate synthase (EC 4.1.1.48), encoded by 359786.13.1515_9.peg.
- C-(3-Indolyl)-glycerol 3-phosphate + L-serine -> Glyceraldehyde 3-phosphate + Water + L-tryptophan in the cytosol. tryptophan synthase (indoleglycerol phosphate) (EC 4.2.1.20), encoded by 359786.13.1517_11.peg or 359786.13.1518_10.peg.
- C-(3-Indolyl)-glycerol 3-phosphate <-> Glyceraldehyde 3-phosphate + Indole in the cytosol. (1S,2R)-1-C-(indol-3-yl)glycerol 3-phosphate (EC 4.2.1.20), encoded by SAURJH9_RS07625 and SAURJH9_RS07620.
- Indole + L-serine -> Water + L-tryptophan in the cytosol. tryptophan synthase (indole) (EC 4.2.1.122, 4.2.1.20), encoded by SAURJH9_RS07620 and SAURJH9_RS07625.
- chorismate + Ammonium -> anthranilate + Water + proton + Pyruvate in the cytosol. anthranilate synthase 2 (EC 4.1.3.27), encoded by SAURJH9_RS07595 and SAURJH9_RS07600.

Subsystem: Tryptophan metabolism